Glycerolipid metabolism in Bifidobacterium merycicum
Subsystem of 78345.0 (lanl/friendlyNets), a genome-scale metabolic model of Bifidobacterium merycicum. It holds 3 reactions and 3 genes.
The model file names no subsystems; reactions are grouped by the subsystem or pathway that their identifiers have in BiGG, VMH, KEGG or MetaCyc, so a group may be only a fragment of its pathway.

1. glycerol:NAD+ 2-oxidoreductase (rxn00762_c0), EC 1.1.1.6
   NAD + Glycerol ⇌ Glycerone + NADH + H+  (cytosol)
   Genes: KFI71421.1

2. Glycerol:NAD+ oxidoreductase (rxn00763_c0), EC 1.1.1.-, 1.1.1.1, 1.1.1.21
   NAD + Glycerol ⇌ NADH + H+ + D-Glyceraldehyde  (cytosol)
   Genes: KFI69112.1

3. propane-1,3-diol:NAD+ 1-oxidoreductase (rxn02235_c0), EC 1.1.1.202
   1,3-Propanediol + NAD ⇌ 3-Hydroxypropanal + NADH + H+  (cytosol)
   Genes: KFI70889.1